Alcanivorax-pacificus (paromita98/RECONSTRUCTION-OF-GENOME-SCALE-METABOLIC-MODEL): ammonia assimilation cycle III
Organism: Isoalcanivorax pacificus
5 reactions and 2 genes.

reaction | equation | compartment | EC | gene rule | PMID
D-Glutamine amidohydrolase | H2O + D-Glutamine -> NH3 + D-Glutamate | cytosol | 3.5.1.38, 3.5.1.2 | - | -
glutamine synthetase, putative | NH3 + ATP + Undecaprenyl-diphospho-N-acetylmuramoyl-(N-acetylglucosamine)-L-alanyl-D-glutamyl-L-lysyl-D-alanyl-D-alanine -> Phosphate + H+ + ADP + Undecaprenyl-diphospho-N-acetylmuramoyl-(N-acetylglucosamine)-L-alanyl-D-glutaminyl-L-lysyl-D-alanyl-D-alanine | cytosol | 6.3.1.2 | NZ_CP004387_1_2773371_2774696 or NZ_CP004387_1_320832_322229 | -
glutamine synthetase, putative | NH3 + ATP + Undecaprenyl-diphospho-N-acetylmuramoyl--N-acetylglucosamine-L-ala-D-glu-meso-2-6-diaminopimeloyl-D-ala-D-ala -> Phosphate + H+ + ADP + Undecaprenyl-diphospho-N-acetylmuramoyl-(N-acetylglucosamine)-L-alanyl-D-glutaminyl-meso-2,6-diaminopimeloyl-D-alanyl-D-alanine | cytosol | 6.3.1.2 | NZ_CP004387_1_2773371_2774696 or NZ_CP004387_1_320832_322229 | -
L-Glutamate:ammonia ligase (ADP-forming) | NH3 + ATP + L-Glutamate -> Phosphate + H+ + ADP + L-Glutamine | cytosol | 6.3.1.2 | NZ_CP004387_1_2773371_2774696 or NZ_CP004387_1_320832_322229 | -
L-Glutamine amidohydrolase | H2O + L-Glutamine -> NH3 + L-Glutamate | cytosol | 3.5.1.38, 3.5.1.2 | - | -